Lactobacillus plantarum strain DSM 20246 (Tjmoutinho/Lactobacillus): Reactions with no subsystem (part 1 of 2)
Organism: Lactiplantibacillus plantarum
280 reactions and 242 genes.

reaction | equation | compartment | EC | gene rule | PMID
rxn00390_c: N-Acyl-L-aspartate amidohydrolase | H2O + N-Acyl-L-aspartate ⇌ L-Aspartate + Carboxylic acid | cytosol | 3.5.1.15 | 1590_._346_._peg_._2737 | -
rxn12637_c: aminopeptidase | H2O + gly-asp-L ⇌ Glycine + L-Aspartate | cytosol | 3.4.13.18 | 1590_._346_._peg_._2425 or 1590_._346_._peg_._133 | -
rxn12846_c: Gly-Phe aminopeptidase | H2O + Gly-Phe ⇌ Glycine + L-Phenylalanine | cytosol | 3.4.11.2 | 1590_._346_._peg_._2425 or 1590_._346_._peg_._133 | -
rxn12641_c: aminopeptidase | H2O + L-alanylglycine ⇌ Glycine + L-Alanine | cytosol | 3.4.13.18 | 1590_._346_._peg_._2425 or 1590_._346_._peg_._133 | -
rxn12847_c: Gly-Try aminopeptidase | H2O + Gly-Tyr ⇌ Glycine + L-Tyrosine | cytosol | 3.4.11.2 | 1590_._346_._peg_._2425 or 1590_._346_._peg_._133 | -
rxn12646_c: aminopeptidase | H2O + Gly-Gln ⇌ Glycine + L-Glutamine | cytosol | 3.4.13.18 | 1590_._346_._peg_._2425 or 1590_._346_._peg_._133 | -
rxn12844_c: Gly-Cys aminopeptidase | H2O + Gly-Cys ⇌ Glycine + L-Cysteine | cytosol | 3.4.11.2 | 1590_._346_._peg_._2425 or 1590_._346_._peg_._133 | -
rxn12634_c: methionyl aminopeptidase | H2O + gly-glu-L ⇌ L-Glutamate + Glycine | cytosol | - | 1590_._346_._peg_._2425 or 1590_._346_._peg_._133 | -
rxn01210_c: 10-Formyltetrahydrofolate:L-glutamate ligase (ADP-forming) | ATP + L-Glutamate + 10-Formyltetrahydrofolate → ADP + Phosphate + H+ + 10-Formyl-THF-L-glutamate | cytosol | 6.3.2.12, 6.3.2.17 | (1590_._346_._peg_._2113 or 1590_._346_._peg_._970) and (1590_._346_._peg_._2113 or 1590_._346_._peg_._970) | -
rxn12640_c: methionyl aminopeptidase | H2O + ala-L-glu-L ⇌ L-Glutamate + L-Alanine | cytosol | - | 1590_._346_._peg_._2425 or 1590_._346_._peg_._133 | -
rxn02339_c: 4-Hydroxy-L-glutamate:2-oxoglutarate aminotransferase | 2-Oxoglutarate + 4-Hydroxy-L-glutamate ⇌ L-Glutamate + 4-Hydroxy-2-oxoglutarate | cytosol | 2.6.1.23 | 1590_._346_._peg_._1044 or 1590_._346_._peg_._1345 or 1590_._346_._peg_._266 or 1590_._346_._peg_._2788 or 1590_._346_._peg_._2789 or 1590_._346_._peg_._3170 or 1590_._346_._peg_._3172 | -
rxn00181_c: ATP:L-glutamate 1-phosphotransferase | ATP + L-Glutamate + H+ ⇌ ADP + L-Glutamyl 1-phosphate | cytosol | 2.7.2.13 | 1590_._346_._peg_._1273 | -
bio1: GramPositiveBiomass auto biomass | 41.2914 ATP + 0.00793966 NAD + 0.00793966 NADP + 0.00793966 CoA + 0.00793966 FAD + 0.00793966 Pyridoxal phosphate + 0.00793966 S-Adenosyl-L-methionine + 0.261005 L-Glutamate + 0.00793966 Heme + 0.00793966 Mn2+ + 0.409331 Glycine + 0.00793966 Zn2+ + 0.267561 L-Alanine + 0.0424026 GTP + 0.323695 L-Lysine + 0.148326 L-Aspartate + 0.00793966 GSH + 0.00793966 Sulfate + 0.193398 L-Arginine + 0.0261242 CTP + 0.261005 L-Glutamine + 0.216753 L-Serine + 0.00793966 TPP + 0.00793966 Cu2+ + 0.113498 L-Methionine + 0.0282247 UTP + 0.00793966 Ca2+ + 0.0544956 L-Tryptophan + 0.176189 L-Phenylalanine + 41.257 H+ + 0.11104 L-Tyrosine + 0.056954 L-Cysteine + 0.00793966 Tetrahydrofolate + 0.00793966 Cl- + 0.34746 L-Leucine + 0.0149398 dATP + 0.00793966 Putrescine + 0.0819482 L-Histidine + 0.161028 L-Proline + 0.148326 L-Asparagine + 0.00793966 Co2+ + 0.307716 L-Valine + 0.186842 L-Threonine + 0.00793966 Calomide + 0.00793966 10-Formyltetrahydrofolate + 0.00793966 K+ + 0.00793966 Riboflavin + 0.0119352 dGTP + 0.00793966 Mg + 0.00793966 Spermidine + 0.270429 L-Isoleucine + 0.00793966 5-Methyltetrahydrofolate + 0.0119352 dCTP + 0.0149398 TTP + 0.00793966 Siroheme + 0.00180606 Bactoprenyl diphosphate + 0.00793966 Fe2+ + 0.00793966 fe3 + 0.00180606 tcam + 0.00793966 ACP + 0.00793966 2-Demethylmenaquinone 8 + 0.00793966 Menaquinone 8 + 0.00858713 phosphatidylethanolamine dioctadecanoyl + 0.00858713 Phosphatidylglycerol dioctadecanoyl + 0.00793966 Ubiquinone-8 + 0.00180606 Peptidoglycan polymer (n subunits) + 0.00180606 glycerol teichoic acid (n=45), linked, unsubstituted + 0.00180606 glycerol teichoic acid (n=45), linked, D-ala substituted + 0.00180606 glycerol teichoic acid (n=45), linked, glucose substituted + 0.00858713 Diisoheptadecanoylphosphatidylethanolamine + 0.00858713 Dianteisoheptadecanoylphosphatidylethanolamine + 0.00858713 Diisoheptadecanoylphosphatidylglycerol + 0.00858713 Dianteisoheptadecanoylphosphatidylglycerol + 0.00180606 Stearoyllipoteichoic acid (n=24), linked, unsubstituted + 0.00180606 Isoheptadecanoyllipoteichoic acid (n=24), linked, unsubstituted + 0.00180606 Anteisoheptadecanoyllipoteichoic acid (n=24), linked, unsubstituted + 0.00180606 Stearoyllipoteichoic acid (n=24), linked, glucose substituted + 0.00180606 Isoheptadecanoyllipoteichoic acid (n=24), linked, glucose substituted + 0.00180606 Anteisoheptadecanoyllipoteichoic acid (n=24), linked, glucose substituted + 0.00180606 Stearoyllipoteichoic acid (n=24), linked, N-acetyl-D-glucosamine + 0.00180606 Isoheptadecanoyllipoteichoic acid (n=24), linked, N-acetyl-D-glucosamine + 0.00180606 Anteisoheptadecanoyllipoteichoic acid (n=24), linked, N-acetyl-D-glucosamine + 0.00180606 Stearoyllipoteichoic acid (n=24), linked, D-alanine substituted + 0.00180606 Isoheptadecanoyllipoteichoic acid (n=24), linked, D-alanine substituted + 0.00180606 Anteisoheptadecanoyllipoteichoic acid (n=24), linked, D-alanine substituted + 0.00858713 Stearoylcardiolipin (B. subtilis) + 0.00858713 Isoheptadecanoylcardiolipin (B. subtilis) + 0.00858713 Anteisoheptadecanoylcardiolipin (B. subtilis) + Protein biosynthesis + DNA replication + RNA transcription → 45.354 H2O + 41.257 ADP + 41.2491 Phosphate + 0.184896 PPi + 0.00793966 Dimethylbenzimidazole + 0.00793966 Cobinamide + Biomass + 0.00793966 apo-ACP + 0.00722423 Peptidoglycan polymer (n-1 subunits) | cytosol | - | - | -
rxn10195_c: Teichoic acid (glucose substituted) export | Prenol-45n teichoic acid-glucose substituted + Peptidoglycan polymer (n-1 subunits) ⇌ H+ + Undecaprenylphosphate + glycerol teichoic acid (n=45), linked, glucose substituted | cytosol | 3.6.3.40 | 1590_._346_._peg_._2507 and 1590_._346_._peg_._2508 | -
rxn10194_c: Teichoic acid (unsubstituted) export | Prenol-45n teichoic acid + Peptidoglycan polymer (n-1 subunits) ⇌ H+ + Undecaprenylphosphate + glycerol teichoic acid (n=45), linked, unsubstituted | cytosol | 3.6.3.40 | 1590_._346_._peg_._2507 and 1590_._346_._peg_._2508 | -
rxn10196_c: Teichoic acid (D-alanine substituted) export | Prenol-45n teichoic acid-alanine substituted + Peptidoglycan polymer (n-1 subunits) ⇌ H+ + Undecaprenylphosphate + glycerol teichoic acid (n=45), linked, D-ala substituted | cytosol | 3.6.3.40 | 1590_._346_._peg_._2507 and 1590_._346_._peg_._2508 | -
rxn10199_c: Peptidoglycan subunit synthesis | Undecaprenyl-diphospho-N-acetylmuramoyl--N-acetylglucosamine-L-ala-D-glu-meso-2-6-diaminopimeloyl-D-ala-D-ala + Peptidoglycan polymer (n-1 subunits) ⇌ Bactoprenyl diphosphate + Peptidoglycan polymer (n subunits) | cytosol | - | 1590_._346_._peg_._278 or 1590_._346_._peg_._3175 | -
rxn12644_c: methionyl aminopeptidase | H2O + ala-L-Thr-L ⇌ L-Alanine + L-Threonine | cytosol | - | 1590_._346_._peg_._2425 or 1590_._346_._peg_._133 | -
rxn12639_c: aminopeptidase | H2O + Ala-Gln ⇌ L-Alanine + L-Glutamine | cytosol | 3.4.13.18 | 1590_._346_._peg_._2425 or 1590_._346_._peg_._133 | -
rxn12633_c: aminopeptidase | H2O + ala-L-asp-L ⇌ L-Alanine + L-Aspartate | cytosol | 3.4.13.18 | 1590_._346_._peg_._2425 or 1590_._346_._peg_._133 | -
rxn12642_c: aminopeptidase | H2O + Ala-His ⇌ L-Alanine + L-Histidine | cytosol | 3.4.13.18 | 1590_._346_._peg_._2425 or 1590_._346_._peg_._133 | -
rxn12636_c: methionyl aminopeptidase | H2O + H+ + met-L-ala-L ⇌ L-Alanine + L-Methionine | cytosol | - | 1590_._346_._peg_._2425 or 1590_._346_._peg_._133 | -
rxn12635_c: aminopeptidase | H2O + Gly-Met ⇌ Glycine + L-Methionine | cytosol | 3.4.13.18 | 1590_._346_._peg_._2425 or 1590_._346_._peg_._133 | -
rxn12845_c: Gly-Leu aminopeptidase | H2O + Gly-Leu ⇌ Glycine + L-Leucine | cytosol | 3.4.11.2 | 1590_._346_._peg_._2425 or 1590_._346_._peg_._133 | -
rxn03094_c: Glycodeoxycholate amidohydrolase | H2O + Glycodeoxycholate ⇌ Glycine + Deoxycholate | cytosol | 3.5.1.24 | 1590_._346_._peg_._495 | -
rxn12645_c: methionyl aminopeptidase | H2O + gly-asn-L ⇌ Glycine + L-Asparagine | cytosol | - | 1590_._346_._peg_._2425 or 1590_._346_._peg_._133 | -
rxn03095_c: Taurodeoxycholate amidohydrolase | H2O + Taurodeoxycholate ⇌ Taurine + Deoxycholate | cytosol | 3.5.1.24 | 1590_._346_._peg_._495 | -
rxn00859_c: L-Histidinol:NAD+ oxidoreductase | H2O + 2 NAD + L-Histidinol ⇌ 2 NADH + 3 H+ + L-Histidine | cytosol | 1.1.1.23 | 1590_._346_._peg_._2265 | -
rxn09310_c: thiazole phosphate synthesis | ATP + L-Tyrosine + L-Cysteine + 1-deoxy-D-xylulose5-phosphate → H2O + CO2 + PPi + AMP + L-Alanine + 2 H+ + 4-Methyl-5--2-phosphoethyl-thiazole + 4-Hydroxy-benzylalcohol | cytosol | - | 1590_._346_._peg_._1062 | -
rxn01816_c: O-Succinyl-L-homoserine succinate-lyase (adding cysteine) | Succinate + H+ + Cystathionine ⇌ L-Cysteine + O-Succinyl-L-homoserine | cytosol | 2.5.1.48 | 1590_._346_._peg_._2753 | -
rxn06062_c: O-Acylcarnitine acylhydrolase | H2O + O-Acylcarnitine ⇌ Carboxylic acid + H+ + Carnitine | cytosol | 3.1.1.28 | 1590_._346_._peg_._1093 | -
rxn07056_c: rxn07056 | H2O + Amide ⇌ NH3 + Carboxylic acid | cytosol | 3.5.1.1, 3.5.1.12, 3.5.1.19 | 1590_._346_._peg_._2276 or 1590_._346_._peg_._2568 or 1590_._346_._peg_._2703 | -
rxn10298_c: palmitoyl-lipoteichoic acid synthesis (n=24), linked, glucose substituted | 24 UDP-glucose + Palmitoyllipoteichoic acid (n=24), linked, unsubstituted ⇌ 24 UDP + Palmitoyllipoteichoic acid (n=24), linked, glucose substituted | cytosol | 2.4.1.52 | 1590_._346_._peg_._1640 or 1590_._346_._peg_._3037 or 1590_._346_._peg_._3038 or 1590_._346_._peg_._3040 | -
rxn05457_c: [Acyl-carrier-protein] acetyltransferase | CoA + Myristoyl-ACP ⇌ Myristoyl-CoA + ACP | cytosol | - | 1590_._346_._peg_._203 | -
rxn05459_c: stearyl-ACP:[acyl-carrier-protein] transferase | CoA + H+ + Octodecanoyl-ACP ⇌ strcoa + ACP | cytosol | 2.3.1.3 | 1590_._346_._peg_._203 | -
rxn05453_c: 13-methyl-tetra-decanoyl-ACP:[acyl-carrier-protein] transferase | CoA + 2 H+ + 13-methyl-tetra-decanoyl-ACP ⇌ fa3coa + ACP | cytosol | 2.3.1.0 | 1590_._346_._peg_._203 | -
rxn05358_c: 2-methylbutanoyl-CoA:[acyl-carrier-protein] transferase | 2-Methylbutyryl-CoA + ACP ⇌ CoA + H+ + 2-methylbutyryl-ACP | cytosol | 2.3.1.0 | 1590_._346_._peg_._203 | -
rxn05359_c: 4-methyl-3-oxo-hexanoyl-ACP:malonyl-[acyl-carrier-protein] C-acyltransferase (decarboxylating) | Malonyl-acyl-carrierprotein- + 2-methylbutyryl-ACP → CO2 + ACP + 4-methyl-3-oxo-hexanoyl-ACP | cytosol | 2.3.1.0 | (1590_._346_._peg_._201 or 1590_._346_._peg_._799) and 1590_._346_._peg_._205 | -
rxn05408_c: 2-methylpropionyl-CoA:[acyl-carrier-protein] transferase | Isobutyryl-CoA + ACP ⇌ CoA + H+ + isobutyryl-ACP | cytosol | 2.3.1.0 | 1590_._346_._peg_._203 | -
rxn05409_c: 2-methylpropionyl-ACP:malonyl-[acyl-carrier-protein] C-acyltransferase (decarboxylating) | Malonyl-acyl-carrierprotein- + isobutyryl-ACP → CO2 + ACP + 4-methyl-3-oxo-pentanoyl-ACP | cytosol | 2.3.1.0 | (1590_._346_._peg_._201 or 1590_._346_._peg_._799) and 1590_._346_._peg_._205 | -
rxn05452_c: 14-methyl-hexa-decanoyl-ACP:[acyl-carrier-protein] transferase | CoA + 2 H+ + 14-methyl-hexa-decanoyl-ACP ⇌ fa12coa + ACP | cytosol | 2.3.1.0 | 1590_._346_._peg_._203 | -
rxn10206_c: anteisoheptadecanoyl-glycerol-3-phosphate O-acyltransferase | Glycerol-3-phosphate + fa12coa → CoA + 1-anteisoheptadecanoyl-sn-glycerol 3-phosphate | cytosol | 2.3.1.15 | - | -
rxn10215_c: anteisoheptadecanoyl-1-acylglycerol-3-phosphate O-acyltransferase | fa12coa + 1-anteisoheptadecanoyl-sn-glycerol 3-phosphate → CoA + H+ + 1,2-dianteisoheptadecanoyl-sn-glycerol 3-phosphate | cytosol | 2.3.1.51 | - | -
rxn10221_c: anteisoheptadecanoyl-phosphatidate cytidylyltransferase | CTP + 1,2-dianteisoheptadecanoyl-sn-glycerol 3-phosphate ⇌ PPi + H+ + CDP-1,2-dianteisoheptadecanoylglycerol | cytosol | 2.7.7.41 | 1590_._346_._peg_._537 | -
rxn10260_c: anteisoheptadecanoyl-CDPdiacylglycerol:sn-glycerol-3-phosphate 3-phosphatidyltransferase | Glycerol-3-phosphate + CDP-1,2-dianteisoheptadecanoylglycerol ⇌ CMP + Dianteisoheptadecanoylphosphatidylglycerophosphate | cytosol | 2.7.8.5 | 1590_._346_._peg_._2098 | -
rxn10266_c: anteisoheptadecanoyl-Phosphatidylglycerophosphate phosphohydrolase | H2O + Dianteisoheptadecanoylphosphatidylglycerophosphate → Phosphate + H+ + Dianteisoheptadecanoylphosphatidylglycerol | cytosol | 3.1.3.27 | - | -
rxn10338_c: anteisoheptadecanoyl-cardiolipin synthase | 2 Dianteisoheptadecanoylphosphatidylglycerol → Glycerol + Anteisoheptadecanoylcardiolipin (B. subtilis) | cytosol | - | - | -
rxn08669_c: Glycerophosphodiester phosphodiesterase (Glycerophosphoglycerol) | H2O + Glycerophosphoglycerol ⇌ H+ + Glycerol-3-phosphate + Glycerol | cytosol | 3.1.4.46 | 1590_._346_._peg_._117 or 1590_._346_._peg_._2285 or 1590_._346_._peg_._3054 | -
rxn10262_c: isopentadecanoyl-CDPdiacylglycerol:sn-glycerol-3-phosphate 3-phosphatidyltransferase | Glycerol-3-phosphate + CDP-1,2-diisopentadecanoylglycerol ⇌ CMP + Diisopentadecanoylphosphatidylglycerophosphate | cytosol | 2.7.8.5 | 1590_._346_._peg_._2098 | -
rxn10263_c: anteisopentadecanoyl-CDPdiacylglycerol:sn-glycerol-3-phosphate 3-phosphatidyltransferase | Glycerol-3-phosphate + CDP-1,2-dianteisopentadecanoylglycerol ⇌ CMP + Dianteisopentadecanoylphosphatidylglycerophosphate | cytosol | 2.7.8.5 | 1590_._346_._peg_._2098 | -
rxn09111_c: Phosphatidylglycerol synthase (n-C16:0) | Glycerol-3-phosphate + CDP-1,2-dihexadecanoylglycerol ⇌ CMP + Phosphatidylglycerophosphate dihexadecanoyl | cytosol | 2.7.8.5 | 1590_._346_._peg_._2098 | -
rxn09114_c: Phosphatidylglycerol synthase (n-C18:1) | Glycerol-3-phosphate + CDP-1,2-dioctadec-11-enoylglycerol ⇌ CMP + Phosphatidylglycerophosphate dioctadec-11-enoyl | cytosol | 2.7.8.5 | 1590_._346_._peg_._2098 | -
rxn10264_c: isohexadecanoyl-CDPdiacylglycerol:sn-glycerol-3-phosphate 3-phosphatidyltransferase | Glycerol-3-phosphate + CDP-1,2-diisohexadecanoylglycerol ⇌ CMP + Diisohexadecanoylphosphatidylglycerophosphate | cytosol | 2.7.8.5 | 1590_._346_._peg_._2098 | -
rxn09113_c: Phosphatidylglycerol synthase (n-C18:0) | Glycerol-3-phosphate + CDP-1,2-dioctadecanoylglycerol ⇌ CMP + Phosphatidylglycerophosphate dioctadecanoyl | cytosol | 2.7.8.5 | 1590_._346_._peg_._2098 | -
rxn09110_c: Phosphatidylglycerol synthase (n-C14:1) | Glycerol-3-phosphate + CDP-1,2-ditetradec-7-enoylglycerol ⇌ CMP + Phosphatidylglycerophosphate ditetradec-7-enoyl | cytosol | 2.7.8.5 | 1590_._346_._peg_._2098 | -
rxn09109_c: Phosphatidylglycerol synthase (n-C14:0) | Glycerol-3-phosphate + CDP-1,2-ditetradecanoylglycerol ⇌ CMP + Phosphatidylglycerophosphate ditetradecanoyl | cytosol | 2.7.8.5 | 1590_._346_._peg_._2098 | -
rxn10259_c: isoheptadecanoyl-CDPdiacylglycerol:sn-glycerol-3-phosphate 3-phosphatidyltransferase | Glycerol-3-phosphate + CDP-1,2-diisoheptadecanoylglycerol ⇌ CMP + Diisoheptadecanoylphosphatidylglycerophosphate | cytosol | 2.7.8.5 | 1590_._346_._peg_._2098 | -
rxn10265_c: isoheptadecanoyl-Phosphatidylglycerophosphate phosphohydrolase | H2O + Diisoheptadecanoylphosphatidylglycerophosphate → Phosphate + H+ + Diisoheptadecanoylphosphatidylglycerol | cytosol | 3.1.3.27 | - | -
rxn10337_c: isoheptadecanoyl-cardiolipin synthase | 2 Diisoheptadecanoylphosphatidylglycerol → Glycerol + Isoheptadecanoylcardiolipin (B. subtilis) | cytosol | - | - | -
rxn10261_c: isotetradecanoyl-CDPdiacylglycerol:sn-glycerol-3-phosphate 3-phosphatidyltransferase | Glycerol-3-phosphate + CDP-1,2-diisotetradecanoylglycerol ⇌ CMP + Diisotetradecanoylphosphatidylglycerophosphate | cytosol | 2.7.8.5 | 1590_._346_._peg_._2098 | -
rxn09108_c: Phosphatidylglycerol synthase (n-C12:0) | Glycerol-3-phosphate + CDP-1,2-didodecanoylglycerol ⇌ CMP + Phosphatidylglycerophosphate didodecanoyl | cytosol | 2.7.8.5 | 1590_._346_._peg_._2098 | -
rxn09112_c: Phosphatidylglycerol synthase (n-C16:1) | Glycerol-3-phosphate + CDP-1,2-dihexadec-9-enoylglycerol ⇌ CMP + Phosphatidylglycerophosphate dihexadec-9-enoyl | cytosol | 2.7.8.5 | 1590_._346_._peg_._2098 | -
rxn08801_c: Lysophospholipase L1 (2-acylglycerophosphotidate, n-C18:0) (periplasm) | H+ + Glycerol-3-phosphate + ocdca → H2O + 1-octadecanoyl-sn-glycerol 3-phosphate | cytosol | 3.1.1.5 | - | -
rxn09149_c: Phospholipase A2 (phosphatidate, n-C18:0) (periplasm) | 2 H+ + ocdca + 1-octadecanoyl-sn-glycerol 3-phosphate → H2O + 1,2-dioctadecanoyl-sn-glycerol 3-phosphate | cytosol | 3.1.1.4 | - | -
rxn08311_c: CDP-diacylglycerol synthetase (n-C18:0) | CTP + 1,2-dioctadecanoyl-sn-glycerol 3-phosphate ⇌ PPi + H+ + CDP-1,2-dioctadecanoylglycerol | cytosol | 2.7.7.41 | 1590_._346_._peg_._537 | -
rxn08299_c: diacylglycerol kinase (n-C18:0) | ADP + 1,2-dioctadecanoyl-sn-glycerol 3-phosphate → ATP + 1,2-Diacyl-sn-glycerol dioctadecanoyl | cytosol | 2.7.1.107 | - | -
rxn10282_c: stearoyl-UDP-glucosyltransferase (monoglucosyl) | UDP-glucose + 1,2-Diacyl-sn-glycerol dioctadecanoyl → UDP + Monoglucosyl-1,2 distearoylglycerol | cytosol | - | - | -
rxn10273_c: stearoyl-UDP-glucosyltransferase (diglucosyl) | UDP-glucose + Monoglucosyl-1,2 distearoylglycerol → UDP + Diglucosyl-1,2 distearoylglycerol | cytosol | - | - | -
rxn10291_c: stearoyl-lipoteichoic acid synthesis (n=24), linked, unsubstituted | 24 CDPglycerol + Diglucosyl-1,2 distearoylglycerol → 24 CMP + 24 H+ + Stearoyllipoteichoic acid (n=24), linked, unsubstituted | cytosol | 2.7.8.12 | - | -
rxn10300_c: stearoyl-lipoteichoic acid synthesis (n=24), linked, glucose substituted | 24 UDP-glucose + Stearoyllipoteichoic acid (n=24), linked, unsubstituted ⇌ 24 UDP + Stearoyllipoteichoic acid (n=24), linked, glucose substituted | cytosol | 2.4.1.52 | 1590_._346_._peg_._1640 or 1590_._346_._peg_._3037 or 1590_._346_._peg_._3038 or 1590_._346_._peg_._3040 | -
rxn10318_c: stearoyl-lipoteichoic acid synthesis (n=24), unlinked, D-alanine substituted | 24 ATP + 24 D-Alanine + Stearoyllipoteichoic acid (n=24), linked, unsubstituted → 24 PPi + 24 AMP + 48 H+ + Stearoyllipoteichoic acid (n=24), linked, D-alanine substituted | cytosol | - | 1590_._346_._peg_._507 | -
rxn10309_c: stearoyl-lipoteichoic acid synthesis (n=24), linked, N-acetylglucosamine substituted | 24 UDP-N-acetylglucosamine + Stearoyllipoteichoic acid (n=24), linked, unsubstituted → 24 UDP + Stearoyllipoteichoic acid (n=24), linked, N-acetyl-D-glucosamine | cytosol | 2.7.8.- | - | -
rxn10205_c: isoheptadecanoyl-glycerol-3-phosphate O-acyltransferase | Glycerol-3-phosphate + fa11coa → CoA + 1-isoheptadecanoyl-sn-glycerol 3-phosphate | cytosol | 2.3.1.15 | - | -
rxn10214_c: isoheptadecanoyl-1-acylglycerol-3-phosphate O-acyltransferase | fa11coa + 1-isoheptadecanoyl-sn-glycerol 3-phosphate → CoA + H+ + 1,2-diisoheptadecanoyl-sn-glycerol 3-phosphate | cytosol | 2.3.1.51 | - | -
rxn10220_c: isoheptadecanoyl-phosphatidate cytidylyltransferase | CTP + 1,2-diisoheptadecanoyl-sn-glycerol 3-phosphate ⇌ PPi + H+ + CDP-1,2-diisoheptadecanoylglycerol | cytosol | 2.7.7.41 | 1590_._346_._peg_._537 | -
rxn10226_c: isoheptadecanoyl-CDPdiacylglycerol-serine O-phosphatidyltransferase | L-Serine + CDP-1,2-diisoheptadecanoylglycerol → CMP + 2 H+ + Diisoheptadecanoylphosphatidylserine | cytosol | 2.7.8.8 | - | -
rxn10232_c: isoheptadecanoyl-phosphatidylserine decarboxylase | 2 H+ + Diisoheptadecanoylphosphatidylserine → CO2 + Diisoheptadecanoylphosphatidylethanolamine | cytosol | 4.1.1.65 | - | -
rxn10253_c: isoheptadecanoyl-Diacylglycerol kinase | ADP + 1,2-diisoheptadecanoyl-sn-glycerol 3-phosphate → ATP + 1,2-Diisoheptadecanoyl-sn-glycerol | cytosol | 2.7.1.107 | - | -
rxn10283_c: isoheptadecanoyl-UDP-glucosyltransferase (monoglucosyl) | UDP-glucose + 1,2-Diisoheptadecanoyl-sn-glycerol → UDP + Monoglucosyl-1,2 diisoheptadecanoylglycerol | cytosol | - | - | -
rxn10274_c: isoheptadecanoyl-UDP-glucosyltransferase (diglucosyl) | UDP-glucose + Monoglucosyl-1,2 diisoheptadecanoylglycerol → UDP + Diglucosyl-1,2 diisoheptadecanoylglycerol | cytosol | - | - | -
rxn10292_c: isoheptadecanoyl-lipoteichoic acid synthesis (n=24), linked, unsubstituted | 24 CDPglycerol + Diglucosyl-1,2 diisoheptadecanoylglycerol → 24 CMP + 24 H+ + Isoheptadecanoyllipoteichoic acid (n=24), linked, unsubstituted | cytosol | 2.7.8.12 | - | -
rxn10301_c: isoheptadecanoyl-lipoteichoic acid synthesis (n=24), linked, glucose substituted | 24 UDP-glucose + Isoheptadecanoyllipoteichoic acid (n=24), linked, unsubstituted ⇌ 24 UDP + Isoheptadecanoyllipoteichoic acid (n=24), linked, glucose substituted | cytosol | 2.4.1.52 | 1590_._346_._peg_._1640 or 1590_._346_._peg_._3037 or 1590_._346_._peg_._3038 or 1590_._346_._peg_._3040 | -
rxn10319_c: isoheptadecanoyl-lipoteichoic acid synthesis (n=24), unlinked, D-alanine substituted | 24 ATP + 24 D-Alanine + Isoheptadecanoyllipoteichoic acid (n=24), linked, unsubstituted → 24 PPi + 24 AMP + 48 H+ + Isoheptadecanoyllipoteichoic acid (n=24), linked, D-alanine substituted | cytosol | - | 1590_._346_._peg_._507 | -
rxn10310_c: isoheptadecanoyl-lipoteichoic acid synthesis (n=24), linked, N-acetylglucosamine substituted | 24 UDP-N-acetylglucosamine + Isoheptadecanoyllipoteichoic acid (n=24), linked, unsubstituted → 24 UDP + Isoheptadecanoyllipoteichoic acid (n=24), linked, N-acetyl-D-glucosamine | cytosol | 2.7.8.- | - | -
rxn10227_c: anteisoheptadecanoyl-CDPdiacylglycerol-serine O-phosphatidyltransferase | L-Serine + CDP-1,2-dianteisoheptadecanoylglycerol → CMP + 2 H+ + Dianteisoheptadecanoylphosphatidylserine | cytosol | 2.7.8.8 | - | -
rxn10233_c: anteisoheptadecanoyl-phosphatidylserine decarboxylase | 2 H+ + Dianteisoheptadecanoylphosphatidylserine → CO2 + Dianteisoheptadecanoylphosphatidylethanolamine | cytosol | 4.1.1.65 | - | -
rxn10254_c: anteisoheptadecanoyl-Diacylglycerol kinase | ADP + 1,2-dianteisoheptadecanoyl-sn-glycerol 3-phosphate → ATP + 1,2-Dianteisoheptadecanoyl-sn-glycerol | cytosol | 2.7.1.107 | - | -
rxn10284_c: anteisoheptadecanoyl-UDP-glucosyltransferase (monoglucosyl) | UDP-glucose + 1,2-Dianteisoheptadecanoyl-sn-glycerol → UDP + Monoglucosyl-1,2 dianteisoheptadecanoylglycerol | cytosol | - | - | -
rxn10275_c: anteisoheptadecanoyl-UDP-glucosyltransferase (diglucosyl) | UDP-glucose + Monoglucosyl-1,2 dianteisoheptadecanoylglycerol → UDP + Diglucosyl-1,2 dianteisoheptadecanoylglycerol | cytosol | - | - | -
rxn10293_c: anteisoheptadecanoyl-lipoteichoic acid synthesis (n=24), linked, unsubstituted | 24 CDPglycerol + Diglucosyl-1,2 dianteisoheptadecanoylglycerol → 24 CMP + 24 H+ + Anteisoheptadecanoyllipoteichoic acid (n=24), linked, unsubstituted | cytosol | 2.7.8.12 | - | -
rxn10302_c: anteisoheptadecanoyl-lipoteichoic acid synthesis (n=24), linked, glucose substituted | 24 UDP-glucose + Anteisoheptadecanoyllipoteichoic acid (n=24), linked, unsubstituted ⇌ 24 UDP + Anteisoheptadecanoyllipoteichoic acid (n=24), linked, glucose substituted | cytosol | 2.4.1.52 | 1590_._346_._peg_._1640 or 1590_._346_._peg_._3037 or 1590_._346_._peg_._3038 or 1590_._346_._peg_._3040 | -
rxn10320_c: anteisoheptadecanoyl-lipoteichoic acid synthesis (n=24), unlinked, D-alanine substituted | 24 ATP + 24 D-Alanine + Anteisoheptadecanoyllipoteichoic acid (n=24), linked, unsubstituted → 24 PPi + 24 AMP + 48 H+ + Anteisoheptadecanoyllipoteichoic acid (n=24), linked, D-alanine substituted | cytosol | - | 1590_._346_._peg_._507 | -
rxn10311_c: anteisoheptadecanoyl-lipoteichoic acid synthesis (n=24), linked, N-acetylglucosamine substituted | 24 UDP-N-acetylglucosamine + Anteisoheptadecanoyllipoteichoic acid (n=24), linked, unsubstituted → 24 UDP + Anteisoheptadecanoyllipoteichoic acid (n=24), linked, N-acetyl-D-glucosamine | cytosol | 2.7.8.- | - | -
rxn05451_c: 12-methyl-tetra-decanoyl-ACP:[acyl-carrier-protein] transferase | CoA + 2 H+ + 12-methyl-tetra-decanoyl-ACP ⇌ fa4coa + ACP | cytosol | 2.3.1.0 | 1590_._346_._peg_._203 | -
rxn05455_c: 12-methyl-tridecanoyl-ACP:[acyl-carrier-protein] transferase | CoA + 2 H+ + 12-methyl-tridecanoyl-ACP ⇌ fa1coa + ACP | cytosol | 2.3.1.0 | 1590_._346_._peg_._203 | -
rxn05454_c: 15-methyl-hexa-decanoyl-ACP:[acyl-carrier-protein] transferase | CoA + 2 H+ + 15-methyl-hexa-decanoyl-ACP ⇌ fa11coa + ACP | cytosol | 2.3.1.0 | 1590_._346_._peg_._203 | -
rxn05456_c: 14-methyl-pentadecanoyl-ACP:[acyl-carrier-protein] transferase | CoA + 2 H+ + 14-methyl-pentadecanoyl-ACP ⇌ fa6coa + ACP | cytosol | 2.3.1.0 | 1590_._346_._peg_._203 | -
rxn05383_c: 3-methylbutanoyl-CoA:[acyl-carrier-protein] transferase | Isovaleryl-CoA + ACP ⇌ CoA + H+ + isovaleryl-ACP | cytosol | 2.3.1.0 | 1590_._346_._peg_._203 | -
rxn05384_c: 3-methylbutanoyl-ACP:malonyl-[acyl-carrier-protein] C-acyltransferase (decarboxylating) | Malonyl-acyl-carrierprotein- + isovaleryl-ACP → CO2 + ACP + 5-methyl-3-oxo-hexanoyl-ACP | cytosol | 2.3.1.0 | (1590_._346_._peg_._201 or 1590_._346_._peg_._799) and 1590_._346_._peg_._205 | -
rxn05385_c: 5-methyl-3-oxo-hexanoyl-ACP:NADP+ oxidoreductase | NADPH + H+ + 5-methyl-3-oxo-hexanoyl-ACP → NADP + 5-methyl-3-hydroxy-hexanoyl-ACP | cytosol | 1.1.1.0 | - | -
rxn05386_c: 5-methyl-3-hydroxy-hexanoyl-ACP hydro-lyase | 5-methyl-3-hydroxy-hexanoyl-ACP → H2O + 5-methyl-trans-hex-2-enoyl-ACP | cytosol | 4.2.1.0 | - | -
rxn05439_c: 5-methyl-trans-hex-2-enoyl-ACP:NAD+ oxidoreductase (A-specific) | NADH + H+ + 5-methyl-trans-hex-2-enoyl-ACP → NAD + 5-methyl-hexanoyl-ACP | cytosol | 1.3.1.0 | 1590_._346_._peg_._211 | -
rxn05388_c: 5-methyl-hexanoyl-ACP:malonyl-[acyl-carrier-protein] C-acyltransferase (decarboxylating) | Malonyl-acyl-carrierprotein- + 5-methyl-hexanoyl-ACP → CO2 + ACP + 7-methyl-3-oxo-octanoyl-ACP | cytosol | 2.3.1.0 | (1590_._346_._peg_._201 or 1590_._346_._peg_._799) and 1590_._346_._peg_._205 | -
rxn05389_c: 7-methyl-3-oxo-octanoyl-ACP:NADP+ oxidoreductase | NADPH + H+ + 7-methyl-3-oxo-octanoyl-ACP → NADP + 7-methyl-3-hydroxy-octanoyl-ACP | cytosol | 1.1.1.0 | - | -
rxn05390_c: 7-methyl-3-hydroxy-octanoyl-ACP hydro-lyase | 7-methyl-3-hydroxy-octanoyl-ACP → H2O + 7-methyl-trans-oct-2-enoyl-ACP | cytosol | 4.2.1.0 | - | -
rxn05440_c: 7-methyl-trans-oct-2-enoyl-ACP:NAD+ oxidoreductase (A-specific) | NADH + H+ + 7-methyl-trans-oct-2-enoyl-ACP → NAD + 7-methyl-octanoyl-ACP | cytosol | 1.3.1.0 | 1590_._346_._peg_._211 | -
rxn05392_c: 7-methyl-octanoyl-ACP:malonyl-[acyl-carrier-protein] C-acyltransferase (decarboxylating) | Malonyl-acyl-carrierprotein- + 7-methyl-octanoyl-ACP → CO2 + ACP + 9-methyl-3-oxo-decanoyl-ACP | cytosol | 2.3.1.0 | (1590_._346_._peg_._201 or 1590_._346_._peg_._799) and 1590_._346_._peg_._205 | -
rxn05393_c: 9-methyl-3-oxo-decanoyl-ACP:NADP+ oxidoreductase | NADPH + H+ + 9-methyl-3-oxo-decanoyl-ACP → NADP + 9-methyl-3-hydroxy-decanoyl-ACP | cytosol | 1.1.1.0 | - | -
rxn05394_c: 9-methyl-3-hydroxy-decanoyl-ACP hydro-lyase | 9-methyl-3-hydroxy-decanoyl-ACP → H2O + 9-methyl-trans-dec-2-enoyl-ACP | cytosol | 4.2.1.0 | - | -
rxn05441_c: 9-methyl-trans-dec-2-enoyl-ACP:NAD+ oxidoreductase (A-specific) | NADH + H+ + 9-methyl-trans-dec-2-enoyl-ACP → NAD + 9-methyl-decanoyl-ACP | cytosol | 1.3.1.0 | 1590_._346_._peg_._211 | -
rxn05396_c: 9-methyl-decanoyl-ACP:malonyl-[acyl-carrier-protein] C-acyltransferase (decarboxylating) | Malonyl-acyl-carrierprotein- + 9-methyl-decanoyl-ACP → CO2 + ACP + 11-methyl-3-oxo-dodecanoyl-ACP | cytosol | 2.3.1.0 | (1590_._346_._peg_._201 or 1590_._346_._peg_._799) and 1590_._346_._peg_._205 | -
rxn05397_c: 11-methyl-3-oxo-dodecanoyl-ACP:NADP+ oxidoreductase | NADPH + H+ + 11-methyl-3-oxo-dodecanoyl-ACP → NADP + 11-methyl-3-hydroxy-dodecanoyl-ACP | cytosol | 1.1.1.0 | - | -
rxn05398_c: 11-methyl-3-hydroxy-dodecanoyl-ACP hydro-lyase | 11-methyl-3-hydroxy-dodecanoyl-ACP → H2O + 11-methyl-trans-dodec-2-enoyl-ACP | cytosol | 4.2.1.0 | - | -
rxn05442_c: 11-methyl-trans-dodec-2-enoyl-ACP:NAD+ oxidoreductase (A-specific) | NADH + H+ + 11-methyl-trans-dodec-2-enoyl-ACP → NAD + 11-methyl-dodecanoyl-ACP | cytosol | 1.3.1.0 | 1590_._346_._peg_._211 | -
rxn05400_c: 11-methyl-dodecanoyl-ACP:malonyl-[acyl-carrier-protein] C-acyltransferase (decarboxylating) | Malonyl-acyl-carrierprotein- + 11-methyl-dodecanoyl-ACP → CO2 + ACP + 13-methyl-3-oxo-tetra-decanoyl-ACP | cytosol | 2.3.1.0 | (1590_._346_._peg_._201 or 1590_._346_._peg_._799) and 1590_._346_._peg_._205 | -
rxn05401_c: 13-methyl-3-oxo-tetra-decanoyl-ACP:NADP+ oxidoreductase | NADPH + H+ + 13-methyl-3-oxo-tetra-decanoyl-ACP → NADP + 13-methyl-3-hydroxy-tetra-decanoyl-ACP | cytosol | 1.1.1.0 | - | -
rxn05402_c: 13-methyl-3-hydroxy-tetra-decanoyl-ACP hydro-lyase | 13-methyl-3-hydroxy-tetra-decanoyl-ACP → H2O + 13-methyl-trans-tetra-dec-2-enoyl-ACP | cytosol | 4.2.1.0 | - | -
rxn05443_c: 13-methyl-trans-tetra-dec-2-enoyl-ACP:NAD+ oxidoreductase (A-specific) | NADH + H+ + 13-methyl-trans-tetra-dec-2-enoyl-ACP → NAD + 13-methyl-tetra-decanoyl-ACP | cytosol | 1.3.1.0 | 1590_._346_._peg_._211 | -
rxn05404_c: 13-methyl-tetra-decanoyl-ACP:malonyl-[acyl-carrier-protein] C-acyltransferase (decarboxylating) | Malonyl-acyl-carrierprotein- + 13-methyl-tetra-decanoyl-ACP → CO2 + ACP + 15-methyl-3-oxo-hexa-decanoyl-ACP | cytosol | 2.3.1.0 | (1590_._346_._peg_._201 or 1590_._346_._peg_._799) and 1590_._346_._peg_._205 | -
rxn05405_c: 15-methyl-3-oxo-hexa-decanoyl-ACP:NADP+ oxidoreductase | NADPH + H+ + 15-methyl-3-oxo-hexa-decanoyl-ACP → NADP + 15-methyl-3-hydroxy-hexa-decanoyl-ACP | cytosol | 1.1.1.0 | - | -
rxn05406_c: 15-methyl-3-hydroxy-hexa-decanoyl-ACP hydro-lyase | 15-methyl-3-hydroxy-hexa-decanoyl-ACP → H2O + 15-methyl-trans-hexa-dec-2-enoyl-ACP | cytosol | 4.2.1.0 | - | -
rxn05444_c: 15-methyl-trans-hexa-dec-2-enoyl-ACP:NAD+ oxidoreductase (A-specific) | NADH + H+ + 15-methyl-trans-hexa-dec-2-enoyl-ACP → NAD + 15-methyl-hexa-decanoyl-ACP | cytosol | 1.3.1.0 | 1590_._346_._peg_._211 | -
rxn05360_c: 4-methyl-3-oxo-hexanoyl-ACP:NADP+ oxidoreductase | NADPH + H+ + 4-methyl-3-oxo-hexanoyl-ACP → NADP + 4-methyl-3-hydroxy-hexanoyl-ACP | cytosol | 1.1.1.0 | - | -
rxn05361_c: 4-methyl-3-hydroxy-hexanoyl-ACP hydro-lyase | 4-methyl-3-hydroxy-hexanoyl-ACP → H2O + 4-methyl-trans-hex-2-enoyl-ACP | cytosol | 4.2.1.0 | - | -
rxn05433_c: 4-methyl-trans-hex-2-enoyl-ACP:NAD+ oxidoreductase (A-specific) | NADH + H+ + 4-methyl-trans-hex-2-enoyl-ACP → NAD + 4-methyl-hexanoyl-ACP | cytosol | 1.3.1.0 | 1590_._346_._peg_._211 | -
rxn05363_c: 4-methyl-hexanoyl-ACP:malonyl-[acyl-carrier-protein] C-acyltransferase (decarboxylating) | Malonyl-acyl-carrierprotein- + 4-methyl-hexanoyl-ACP → CO2 + ACP + 6-methyl-3-oxo-octanoyl-ACP | cytosol | 2.3.1.0 | (1590_._346_._peg_._201 or 1590_._346_._peg_._799) and 1590_._346_._peg_._205 | -
rxn05364_c: 6-methyl-3-oxo-octanoyl-ACP:NADP+ oxidoreductase | NADPH + H+ + 6-methyl-3-oxo-octanoyl-ACP → NADP + 6-methyl-3-hydroxy-octanoyl-ACP | cytosol | 1.1.1.0 | - | -
rxn05365_c: 6-methyl-3-hydroxy-octanoyl-ACP hydro-lyase | 6-methyl-3-hydroxy-octanoyl-ACP → H2O + 6-methyl-trans-oct-2-enoyl-ACP | cytosol | 4.2.1.0 | - | -
rxn05434_c: 6-methyl-trans-oct-2-enoyl-ACP:NAD+ oxidoreductase (A-specific) | NADH + H+ + 6-methyl-trans-oct-2-enoyl-ACP → NAD + 6-methyl-octanoyl-ACP | cytosol | 1.3.1.0 | 1590_._346_._peg_._211 | -
rxn05367_c: 6-methyl-octanoyl-ACP:malonyl-[acyl-carrier-protein] C-acyltransferase (decarboxylating) | Malonyl-acyl-carrierprotein- + 6-methyl-octanoyl-ACP → CO2 + ACP + 8-methyl-3-oxo-decanoyl-ACP | cytosol | 2.3.1.0 | (1590_._346_._peg_._201 or 1590_._346_._peg_._799) and 1590_._346_._peg_._205 | -
rxn05368_c: 8-methyl-3-oxo-decanoyl-ACP:NADP+ oxidoreductase | NADPH + H+ + 8-methyl-3-oxo-decanoyl-ACP → NADP + 8-methyl-3-hydroxy-decanoyl-ACP | cytosol | 1.1.1.0 | - | -
rxn05369_c: 8-methyl-3-hydroxy-decanoyl-ACP hydro-lyase | 8-methyl-3-hydroxy-decanoyl-ACP → H2O + 8-methyl-trans-dec-2-enoyl-ACP | cytosol | 4.2.1.0 | - | -
rxn05435_c: 8-methyl-trans-dec-2-enoyl-ACP:NAD+ oxidoreductase (A-specific) | NADH + H+ + 8-methyl-trans-dec-2-enoyl-ACP → NAD + 8-methyl-decanoyl-ACP | cytosol | 1.3.1.0 | 1590_._346_._peg_._211 | -
rxn05371_c: 8-methyl-decanoyl-ACP:malonyl-[acyl-carrier-protein] C-acyltransferase (decarboxylating) | Malonyl-acyl-carrierprotein- + 8-methyl-decanoyl-ACP → CO2 + ACP + 10-methyl-3-oxo-dodecanoyl-ACP | cytosol | 2.3.1.0 | (1590_._346_._peg_._201 or 1590_._346_._peg_._799) and 1590_._346_._peg_._205 | -
rxn05372_c: 10-methyl-3-oxo-dodecanoyl-ACP:NADP+ oxidoreductase | NADPH + H+ + 10-methyl-3-oxo-dodecanoyl-ACP → NADP + 10-methyl-3-hydroxy-dodecanoyl-ACP | cytosol | 1.1.1.0 | - | -
rxn05373_c: 10-methyl-3-hydroxy-dodecanoyl-ACP hydro-lyase | 10-methyl-3-hydroxy-dodecanoyl-ACP → H2O + 10-methyl-trans-dodec-2-enoyl-ACP | cytosol | 4.2.1.0 | - | -
rxn05436_c: 10-methyl-trans-dodec-2-enoyl-ACP:NAD+ oxidoreductase (A-specific) | NADH + H+ + 10-methyl-trans-dodec-2-enoyl-ACP → NAD + 10-methyl-dodecanoyl-ACP | cytosol | 1.3.1.0 | 1590_._346_._peg_._211 | -
rxn05375_c: 10-methyl-dodecanoyl-ACP:malonyl-[acyl-carrier-protein] C-acyltransferase (decarboxylating) | Malonyl-acyl-carrierprotein- + 10-methyl-dodecanoyl-ACP → CO2 + ACP + 12-methyl-3-oxo-tetra-decanoyl-ACP | cytosol | 2.3.1.0 | (1590_._346_._peg_._201 or 1590_._346_._peg_._799) and 1590_._346_._peg_._205 | -